A KEGG organism pathway
Organism: Thermofilum adornatum 1910b (Prokaryotes > Archaea > Thermoproteota > Thermofilum)
Genes are placed on KEGG's reference pathway by orthology. The organism may not use every step.

## Reactions
3'-Phosphoadenylyl sulfate => Sulfite. Thioredoxin + 3'-Phosphoadenylyl sulfate <=> Thioredoxin disulfide + Sulfite + Adenosine 3',5'-bisphosphate (R02021, EC 1.8.4.8). Catalysed by phosphoadenosine phosphosulfate reductase: N186_04810.
Hydrogen sulfide => L-Cysteine. O-Acetyl-L-serine + Hydrogen sulfide <=> L-Cysteine + Acetate (R00897, EC 2.5.1.47). Catalysed by cysteine synthase: N186_08585.
Links Hydrogen sulfide and Sulfur. Hydrogen sulfide + NAD+ <=> Sulfur + NADH + H+ (R10419, EC 1.8.1.18). Catalysed by CoA-dependent NAD(P)H sulfur oxidoreductase: N186_01640.
Links Hydrogen sulfide and Sulfur. Hydrogen sulfide + NADP+ <=> Sulfur + NADPH + H+ (R10438, EC 1.8.1.18). Catalysed by CoA-dependent NAD(P)H sulfur oxidoreductase: N186_01640.

The pathway described above: Sulfur cycle - Thermofilum adornatum 1910b
KEGG pathway thb01320
Class: Pathway map

## Modules complete in this genome
Sulfur reduction, sulfur => sulfide (M00986)
